28037.232 (emmamglass/Bacterial_Pathogens_GENRE_Database): Glycerophospholipid metabolism
Organism: Streptococcus mitis
12 reactions and 9 genes.
The model file names no subsystems; reactions are grouped by the subsystem or pathway that their identifiers have in BiGG, VMH, KEGG or MetaCyc, so a group may be only a fragment of its pathway.
Identifiers like sgw:D7D53_00135 are KEGG genes, often of other species, which seem to stand in for this genome's matching genes.

1. CTP:phosphatidate cytidyltransferase (rxn06043_c), EC 2.7.7.41
   CTP + 1,2-diacyl-sn-glycerol 3-phosphate ⇌ CDP-diacylglycerol + PPi  (cytosol)
   Genes: sgw:D7D53_00135

2. CDPdiacylglycerol:sn-glycerol-3-phosphate 3-phosphatidyltransferase (rxn06045_c), EC 2.7.8.5
   Glycerol-3-phosphate + CDP-diacylglycerol ⇌ Phosphatidylglycerophosphate + CMP + H+  (cytosol)
   Genes: std:SPPN_11305

3. Phosphatidylglycerophosphate phosphohydrolase (rxn06080_c), EC 3.1.3.27
   H2O + Phosphatidylglycerophosphate ⇌ Phosphate + Phosphatidylglycerol  (cytosol)
   Genes: spg:SpyM3_1587

4. cardiolipin synthase (rxn07267_c), EC 2.7.8.-
   2 Phosphatidylglycerol ⇌ Glycerol + Cardiolipin  (cytosol)
   Genes: smb:smi_1915

5. Phsophatidyl-L-serine carboxy-lyase (rxn06090_c), EC 4.1.1.65
   ps_BS + H+ ⇌ Phosphatidylethanolamine + CO2  (cytosol)
   Genes: lbl:LBL_1850

6. Glycerophosphodiester phosphodiesterase (Glycerophosphoethanolamine) (rxn29959_c), EC 3.1.4.2, 3.1.4.46
   Glycerophosphoethanolamine + H2O → Aminoethanol + H+ + Glycerol-3-phosphate  (cytosol)
   Genes: sgw:D7D53_03035

7. 1.1.1.8-RXN (rxn37873_c), EC 1.1.1.94
   Glycerol-3-phosphate + NAD ⇌ NADH + H+ + Glycerone-phosphate  (cytosol)
   Genes: spp:SPP_2146

8. Glycerol-3-Phosphate Dehydrogenase (Nad(P)+)-(Nadp) (rxn31786_c), EC 1.1.1.94
   NADP + Glycerol-3-phosphate ⇌ NADPH + H+ + Glycerone-phosphate  (cytosol)
   Genes: spp:SPP_2146

9. CTP:sn-glycerol-3-phosphate cytidylyltransferase (rxn00621_c), EC 2.7.7.39
   CTP + Glycerol-3-phosphate ⇌ CDPglycerol + PPi  (cytosol)
   Genes: byl:A4V09_02495

10. Glycerol-3-Phosphate Oxidase (rxn35164_c), EC 1.1.3.21
   O2 + Glycerol-3-phosphate → H2O2 + Glycerone-phosphate  (cytosol)
   Genes: sgw:D7D53_09375

11. Sn-Glycero-3-Phosphocholine Glycerophosphohydrolase (rxn33398_c), EC 3.1.4.2, 3.1.4.46
   Glycerophosphocholine + H2O → Choline + H+ + Glycerol-3-phosphate  (cytosol)
   Genes: sgw:D7D53_03035

12. 2,3-bis-(O-phytanyl)-sn-glycerol 1-phosphate:acceptor oxidoreductase (rxn40163_c), EC 1.3.99.34
   A + (2S)-2,3-bis{[(3R,7R,11R)-3,7,11,15-tetramethylhexadecyl]oxy}propyl phosphate ⇌ 2,3-Bis-O-(geranylgeranyl)glycerol 1-phosphate + AH2  (cytosol)

Genes: spp:SPP_2146, smb:smi_1915, sgw:D7D53_00135, lbl:LBL_1850, std:SPPN_11305, byl:A4V09_02495, sgw:D7D53_09375, sgw:D7D53_03035, spg:SpyM3_1587